Transport [c, p] in Saccharomyces cerevisiae S288C
Subsystem of Model Exported from COBRA Toolbox (hongzhonglu/yeast_GEM_multi_omics_analysis), a genome-scale metabolic model of Saccharomyces cerevisiae S288C. It holds 27 reactions and 2 genes.

1. octadecanoate (n-C18:0) transport (r_1236)
   stearate (s_1449) <-> stearate (s_1451)  (cytoplasm)
   Genes: PXA2 [YKL188C] and PXA1 [YPL147W]

2. 4-hydroxy-2-oxoglutarate transport (r_1610)
   4-hydroxy-2-oxoglutarate (s_0282) <-> 4-hydroxy-2-oxoglutarate (s_0284)  (cytoplasm)

3. acetylcarnitine transport (r_1638)
   O-acetylcarnitine (s_1237) -> O-acetylcarnitine (s_1235)  (cytoplasm)

4. AKG transporter, peroxisome (r_1647)
   2-oxoglutarate (s_0180) <-> 2-oxoglutarate (s_0184)  (cytoplasm)

5. aspartate-glutamate transporter (r_1659)
   L-aspartate (s_0973) + L-glutamate (s_0995) <-> L-aspartate (s_0976) + L-glutamate (s_0991)  (cytoplasm)

6. carnitine transport (r_1673)
   (R)-carnitine (s_0021) -> (R)-carnitine (s_0024)  (cytoplasm)

7. carnitine-acetylcarnitine carrier (r_1674)
   (R)-carnitine (s_0021) + O-acetylcarnitine (s_1237) -> (R)-carnitine (s_0024) + O-acetylcarnitine (s_1235)  (cytoplasm)

8. CO2 transport (r_1695)
   CO2 (s_0456) <-> CO2 (s_0462)  (cytoplasm)

9. coenzyme A transport (r_1700)
   CoA (s_0534) <-> CoA (s_0529)  (cytoplasm)

10. diphosphate transport (r_1747)
   diphosphate (s_0633) <-> diphosphate (s_0638)  (cytoplasm)

11. fatty acid transport (r_1776)
   octanoate (s_1248) <-> octanoate (s_1253)  (cytoplasm)

12. glyoxylate transport (r_1817)
   glyoxylate (s_0779) <-> glyoxylate (s_0781)  (cytoplasm)

13. H+ diffusion (r_1830)
   H+ (s_0794) <-> H+ (s_0801)  (cytoplasm)

14. L-erythro-4-hydroxyglutamate transport (r_1885)
   erythro-4-hydroxy-L-glutamic acid (s_0677) <-> erythro-4-hydroxy-L-glutamic acid (s_0679)  (cytoplasm)

15. NMN transport (r_1971)
   NMN (s_1224) <-> NMN (s_1228)  (cytoplasm)

16. O2 transport (r_1980)
   oxygen (s_1275) <-> oxygen (s_1279)  (cytoplasm)

17. oxidized thioredoxin transport (r_1991)
   TRX1 disulphide (s_1620) <-> TRX1 disulphide (s_1623)  (cytoplasm)

18. reduced thioredoxin transport (r_2037)
   TRX1 (s_1616) <-> TRX1 (s_1619)  (cytoplasm)

19. tyrosine transport (r_2087)
   L-tyrosine (s_1051) <-> L-tyrosine (s_1054)  (cytoplasm)

20. water diffusion (r_2098)
   H2O (s_0803) <-> H2O (s_0809)  (cytoplasm)

21. butyrate (n-C4:0) transport, cytoplasm-peroxisome (r_2229)
   butyrate (s_2828) <-> butyrate (s_2882)  (cytoplasm)

22. hexanoate (n-C6:0) transport, cytoplasm-peroxisome (r_2230)
   hexanoate (s_2829) <-> hexanoate (s_2883)  (cytoplasm)

23. 3-(4-hydroxyphenyl)pyruvate transport (r_4601)
   3-(4-hydroxyphenyl)pyruvate (s_0204) + H+ (s_0794) <-> 3-(4-hydroxyphenyl)pyruvate (s_0206) + H+ (s_0801)  (cytoplasm)

24. propionate transport, cytosol (r_4686)
   propionate (s_4251) <-> propionate (s_4250)  (cytoplasm)
   Note: added for FA ester pathways (PR #190)

25. citrate/isocitrate antiport (r_1688)
   citrate (s_0522) + isocitrate (s_0942) <-> citrate (s_0525) + isocitrate (s_0940)  (cytoplasm)

26. citrate/malate antiport (r_1689)
   (S)-malate (s_0066) + citrate (s_0525) <-> (S)-malate (s_0069) + citrate (s_0522)  (cytoplasm)

27. malate/oxaloacetate shuttle (r_1930)
   (S)-malate (s_0069) + oxaloacetate (s_1271) <-> (S)-malate (s_0066) + oxaloacetate (s_1274)  (cytoplasm)